pcSecKmarx (edkerk/pcSecYeastSpecies): Transport (part 62 of 103)
Organism: an organism or community that the file does not name
21455 reactions and 269 genes.
The model file names no subsystems; reactions are grouped by the subsystem or pathway that their identifiers have in BiGG, VMH, KEGG or MetaCyc, so a group may be only a fragment of its pathway.

reaction | equation | compartment | EC | gene rule | PMID
KLMA_50368_OG_M1_ERNG_NG_OSTC_complex ER N-glycosylation | 11 Glucose(3)Mannose(9)GlucoseNAc(2)-PP-dolichol [endoplasmic reticulum] + KLMA_50368_OG_M1 [endoplasmic reticulum] → 11 dolichyl phosphate[endoplasmic reticulum] + KLMA_50368_OG_M1_G3M9 [endoplasmic reticulum] | several | - | - | -
KLMA_50368_export sp to cytosol | KLMA_50368_sp [endoplasmic reticulum] → KLMA 50368 sp [cytoplasm] | several | - | - | -
KLMA_50368_OG_M1_M9_Survaliancecplx formation of misfoled protein_Yos9p_Hrd1p_Hrd3p | 8 Ubiquitin for Transfer [cytoplasm] + KLMA_50368_OG_M1_M9_misf_G5 [endoplasmic reticulum] → 8 Ubiquitin [cytoplasm] + KLMA 50368 OG M1 M9 misf G6 [cytoplasm] | several | - | - | -
KLMA 50368 OG M1 M9 ERAD sec Dsk2p Rad23p Png1p Uba1p complex | KLMA 50368 OG M1 M9 misf G6 [cytoplasm] → 22 N-acetyl-alpha-D-glucosamine 1-phosphate [cytoplasm] + 83 D-mannose [endoplasmic reticulum] + KLMA 50368 misfolding [cytoplasm] | several | - | - | -
KLMA 50368 OG M1 M8 GNG G4 GOG G2 mature LDSV Arf1p Sec3p Sec5p Sec6p Sec8p Sec10p Sec15p Exo70p Exo84p Sec4p Chc1p Clc1p | H2O [cytoplasm] + GTP [cytoplasm] + KLMA 50368 OG M1 M8 GNG G4 GOG G2 mature[Golgi] [Golgi] → H+ [cytoplasm] + phosphate [cytoplasm] + GDP [cytoplasm] + KLMA_50368_folding [cell envelope] | several | - | - | -
r_0900_3_fwd_complex_formation | KLMA_50368_folding [cell envelope] → r 0900 3 fwd complex [cytoplasm] | several | - | - | -
r_0900_3_rvs_complex_formation | KLMA_50368_folding [cell envelope] → r 0900 3 rvs complex [cytoplasm] | several | - | - | -
r_0901_3_fwd_complex_formation | KLMA_50368_folding [cell envelope] → r 0901 3 fwd complex [cytoplasm] | several | - | - | -
r_0901_3_rvs_complex_formation | KLMA_50368_folding [cell envelope] → r 0901 3 rvs complex [cytoplasm] | several | - | - | -
KLMA_50381 Signal peptidase | H2O [cytoplasm] + KLMA 50381 translocate 3 [cytoplasm] → KLMA_50381 [endoplasmic reticulum] + KLMA_50381_sp [endoplasmic reticulum] | several | - | - | -
KLMA_50381_ERNG_NG_OSTC_complex ER N-glycosylation | 3 Glucose(3)Mannose(9)GlucoseNAc(2)-PP-dolichol [endoplasmic reticulum] + KLMA_50381 [endoplasmic reticulum] → 3 dolichyl phosphate[endoplasmic reticulum] + KLMA_50381_G3M9 [endoplasmic reticulum] | several | - | - | -
KLMA_50381_export sp to cytosol | KLMA_50381_sp [endoplasmic reticulum] → KLMA 50381 sp [cytoplasm] | several | - | - | -
KLMA_50381_M9_Survaliancecplx formation of misfoled protein_Yos9p_Hrd1p_Hrd3p | 8 Ubiquitin for Transfer [cytoplasm] + KLMA_50381_M9_misf_G5 [endoplasmic reticulum] → 8 Ubiquitin [cytoplasm] + KLMA 50381 M9 misf G6 [cytoplasm] | several | - | - | -
KLMA 50381 M9 ERAD sec Dsk2p Rad23p Png1p Uba1p complex | KLMA 50381 M9 misf G6 [cytoplasm] → 6 N-acetyl-alpha-D-glucosamine 1-phosphate [cytoplasm] + 21 D-mannose [endoplasmic reticulum] + KLMA 50381 misfolding [cytoplasm] | several | - | - | -
KLMA_50390 Signal peptidase | H2O [cytoplasm] + KLMA 50390 translocate 3 [cytoplasm] → KLMA_50390 [endoplasmic reticulum] + KLMA_50390_sp [endoplasmic reticulum] | several | - | - | -
KLMA_50390_OG_EROG_Pmt2p_Pmt5p_Pmt1p_Pmt6p_Pmt4p_Pmt3p_complex ER O-glycosylation | dolichyl D-mannosyl phosphate [endoplasmic reticulum] + KLMA_50390 [endoplasmic reticulum] → dolichyl phosphate[endoplasmic reticulum] + KLMA_50390_OG_M1 [endoplasmic reticulum] | several | - | - | -
KLMA_50390_export sp to cytosol | KLMA_50390_sp [endoplasmic reticulum] → KLMA 50390 sp [cytoplasm] | several | - | - | -
KLMA 50390 OG M1 ERADM sec Sbh1p Sss1p Ssh1p Cdc48p Ubx2p Ufd1p Npl4p complex | 8 Ubiquitin for Transfer [cytoplasm] + KLMA_50390_OG_M1_misf_G5 [endoplasmic reticulum] → 8 Ubiquitin [cytoplasm] + KLMA 50390 OG M1 misf G6 [cytoplasm] | several | - | - | -
KLMA 50390 OG M1 ERAD sec Dsk2p Rad23p Png1p Uba1p complex | KLMA 50390 OG M1 misf G6 [cytoplasm] → D-mannose [endoplasmic reticulum] + KLMA 50390 misfolding [cytoplasm] | several | - | - | -
KLMA 50390 OG M1 GOG G2 mature GLER COPI formation Arf1p Gea1p Gea2p Rer1p Erd2p Cop1p Sec26p Sec27p Sec21p Ret2p Sec28p Ret3p | 2 H2O [cytoplasm] + 2 GTP [cytoplasm] + KLMA 50390 OG M1 GOG G2 mature[Golgi] [Golgi] → 2 H+ [cytoplasm] + 2 phosphate [cytoplasm] + 2 GDP [cytoplasm] + KLMA 50390 OG M1 GOG G2 mature COPI G1 [cytoplasm] | several | - | - | -
KLMA 50390 OG M1 GOG G2 mature GLER COPI uncoating and fission Rer1p Ret2p Cop1p Sec27p Sec21p Bet1p | KLMA 50390 OG M1 GOG G2 mature COPI G1 [cytoplasm] → KLMA_50390_mature [endoplasmic reticulum] | several | - | - | -
KLMA_50390_OG_M1_GOG_G2_mature_GLER3_final demand | KLMA_50390_mature [endoplasmic reticulum] → KLMA_50390_folding [endoplasmic reticulum membrane] | several | - | - | -
r_1173_7_fwd_complex_formation | KLMA_50390_folding [endoplasmic reticulum membrane] → r 1173 7 fwd complex [cytoplasm] | several | - | - | -
r_1173_7_rvs_complex_formation | KLMA_50390_folding [endoplasmic reticulum membrane] → r 1173 7 rvs complex [cytoplasm] | several | - | - | -
KLMA_50396_Post_translation_PSTA_sec_BIP_NEFS_complex | 9 ATP [cytoplasm] + 9 H2O [cytoplasm] + KLMA 50396 translocate 3 [cytoplasm] → 9 H+ [cytoplasm] + 9 ADP [cytoplasm] + 9 phosphate [cytoplasm] + KLMA_50396 [endoplasmic reticulum] | several | - | - | -
KLMA_50396_Survaliancecplx formation of misfoled protein_Yos9p_Hrd1p_Hrd3p | 8 Ubiquitin for Transfer [cytoplasm] + KLMA_50396_misf_G5 [endoplasmic reticulum] → 8 Ubiquitin [cytoplasm] + KLMA 50396 misf G6 [cytoplasm] | several | - | - | -
KLMA 50396 mature LDSV Arf1p Sec3p Sec5p Sec6p Sec8p Sec10p Sec15p Exo70p Exo84p Sec4p Chc1p Clc1p | H2O [cytoplasm] + GTP [cytoplasm] + KLMA 50396 mature[Golgi] [Golgi] → H+ [cytoplasm] + phosphate [cytoplasm] + GDP [cytoplasm] + KLMA_50396_folding [cell envelope] | several | - | - | -
r_1405_9_fwd_complex_formation | KLMA_50396_folding [cell envelope] → r 1405 9 fwd complex [cytoplasm] | several | - | - | -
r_1405_9_rvs_complex_formation | KLMA_50396_folding [cell envelope] → r 1405 9 rvs complex [cytoplasm] | several | - | - | -
r_1418_12_fwd_complex_formation | KLMA_50396_folding [cell envelope] → r 1418 12 fwd complex [cytoplasm] | several | - | - | -
r_1418_12_rvs_complex_formation | KLMA_50396_folding [cell envelope] → r 1418 12 rvs complex [cytoplasm] | several | - | - | -
r_1423_10_fwd_complex_formation | KLMA_50396_folding [cell envelope] → r 1423 10 fwd complex [cytoplasm] | several | - | - | -
r_1423_10_rvs_complex_formation | KLMA_50396_folding [cell envelope] → r 1423 10 rvs complex [cytoplasm] | several | - | - | -
r_1428_4_fwd_complex_formation | KLMA_50396_folding [cell envelope] → r 1428 4 fwd complex [cytoplasm] | several | - | - | -
r_1428_4_rvs_complex_formation | KLMA_50396_folding [cell envelope] → r 1428 4 rvs complex [cytoplasm] | several | - | - | -
r_1432_8_fwd_complex_formation | KLMA_50396_folding [cell envelope] → r 1432 8 fwd complex [cytoplasm] | several | - | - | -
r_1432_8_rvs_complex_formation | KLMA_50396_folding [cell envelope] → r 1432 8 rvs complex [cytoplasm] | several | - | - | -
r_1438_4_fwd_complex_formation | KLMA_50396_folding [cell envelope] → r 1438 4 fwd complex [cytoplasm] | several | - | - | -
r_1438_4_rvs_complex_formation | KLMA_50396_folding [cell envelope] → r 1438 4 rvs complex [cytoplasm] | several | - | - | -
r_1449_9_fwd_complex_formation | KLMA_50396_folding [cell envelope] → r 1449 9 fwd complex [cytoplasm] | several | - | - | -
r_1449_9_rvs_complex_formation | KLMA_50396_folding [cell envelope] → r 1449 9 rvs complex [cytoplasm] | several | - | - | -
r_1480_9_fwd_complex_formation | KLMA_50396_folding [cell envelope] → r 1480 9 fwd complex [cytoplasm] | several | - | - | -
r_1480_9_rvs_complex_formation | KLMA_50396_folding [cell envelope] → r 1480 9 rvs complex [cytoplasm] | several | - | - | -
r_1507_4_fwd_complex_formation | KLMA_50396_folding [cell envelope] → r 1507 4 fwd complex [cytoplasm] | several | - | - | -
r_1507_4_rvs_complex_formation | KLMA_50396_folding [cell envelope] → r 1507 4 rvs complex [cytoplasm] | several | - | - | -
r_1508_4_fwd_complex_formation | KLMA_50396_folding [cell envelope] → r 1508 4 fwd complex [cytoplasm] | several | - | - | -
r_1508_4_rvs_complex_formation | KLMA_50396_folding [cell envelope] → r 1508 4 rvs complex [cytoplasm] | several | - | - | -
KLMA_50412 Signal peptidase | H2O [cytoplasm] + KLMA 50412 translocate 3 [cytoplasm] → KLMA_50412 [endoplasmic reticulum] + KLMA_50412_sp [endoplasmic reticulum] | several | - | - | -
KLMA_50412_ERNG_NG_OSTC_complex ER N-glycosylation | 2 Glucose(3)Mannose(9)GlucoseNAc(2)-PP-dolichol [endoplasmic reticulum] + KLMA_50412 [endoplasmic reticulum] → 2 dolichyl phosphate[endoplasmic reticulum] + KLMA_50412_G3M9 [endoplasmic reticulum] | several | - | - | -
KLMA_50412_export sp to cytosol | KLMA_50412_sp [endoplasmic reticulum] → KLMA 50412 sp [cytoplasm] | several | - | - | -
KLMA_50412_M9_Survaliancecplx formation of misfoled protein_Yos9p_Hrd1p_Hrd3p | 8 Ubiquitin for Transfer [cytoplasm] + KLMA_50412_M9_misf_G5 [endoplasmic reticulum] → 8 Ubiquitin [cytoplasm] + KLMA 50412 M9 misf G6 [cytoplasm] | several | - | - | -
KLMA 50412 M9 ERAD sec Dsk2p Rad23p Png1p Uba1p complex | KLMA 50412 M9 misf G6 [cytoplasm] → 4 N-acetyl-alpha-D-glucosamine 1-phosphate [cytoplasm] + 14 D-mannose [endoplasmic reticulum] + KLMA 50412 misfolding [cytoplasm] | several | - | - | -
KLMA 50412 M8 GNG G4 mature transportFromGolgiToOthercompartment | KLMA 50412 M8 GNG G4 mature[Golgi] [Golgi] → KLMA 50412 folding [cytoplasm] | several | - | - | -
KLMA_50433_Post_translation_PSTA_sec_BIP_NEFS_complex | 8 ATP [cytoplasm] + 8 H2O [cytoplasm] + KLMA 50433 translocate 3 [cytoplasm] → 8 H+ [cytoplasm] + 8 ADP [cytoplasm] + 8 phosphate [cytoplasm] + KLMA_50433 [endoplasmic reticulum] | several | - | - | -
KLMA_50433_Survaliancecplx formation of misfoled protein_Yos9p_Hrd1p_Hrd3p | 8 Ubiquitin for Transfer [cytoplasm] + KLMA_50433_misf_G5 [endoplasmic reticulum] → 8 Ubiquitin [cytoplasm] + KLMA 50433 misf G6 [cytoplasm] | several | - | - | -
KLMA 50433 mature LDSV Arf1p Sec3p Sec5p Sec6p Sec8p Sec10p Sec15p Exo70p Exo84p Sec4p Chc1p Clc1p | H2O [cytoplasm] + GTP [cytoplasm] + KLMA 50433 mature[Golgi] [Golgi] → H+ [cytoplasm] + phosphate [cytoplasm] + GDP [cytoplasm] + KLMA_50433_folding [cell envelope] | several | - | - | -
r_1405_8_fwd_complex_formation | KLMA_50433_folding [cell envelope] → r 1405 8 fwd complex [cytoplasm] | several | - | - | -
r_1405_8_rvs_complex_formation | KLMA_50433_folding [cell envelope] → r 1405 8 rvs complex [cytoplasm] | several | - | - | -
r_1407_9_fwd_complex_formation | KLMA_50433_folding [cell envelope] → r 1407 9 fwd complex [cytoplasm] | several | - | - | -
r_1407_9_rvs_complex_formation | KLMA_50433_folding [cell envelope] → r 1407 9 rvs complex [cytoplasm] | several | - | - | -
r_1408_7_fwd_complex_formation | KLMA_50433_folding [cell envelope] → r 1408 7 fwd complex [cytoplasm] | several | - | - | -
r_1408_7_rvs_complex_formation | KLMA_50433_folding [cell envelope] → r 1408 7 rvs complex [cytoplasm] | several | - | - | -
r_1409_9_fwd_complex_formation | KLMA_50433_folding [cell envelope] → r 1409 9 fwd complex [cytoplasm] | several | - | - | -
r_1409_9_rvs_complex_formation | KLMA_50433_folding [cell envelope] → r 1409 9 rvs complex [cytoplasm] | several | - | - | -
r_1410_5_fwd_complex_formation | KLMA_50433_folding [cell envelope] → r 1410 5 fwd complex [cytoplasm] | several | - | - | -
r_1410_5_rvs_complex_formation | KLMA_50433_folding [cell envelope] → r 1410 5 rvs complex [cytoplasm] | several | - | - | -
r_1411_5_fwd_complex_formation | KLMA_50433_folding [cell envelope] → r 1411 5 fwd complex [cytoplasm] | several | - | - | -
r_1411_5_rvs_complex_formation | KLMA_50433_folding [cell envelope] → r 1411 5 rvs complex [cytoplasm] | several | - | - | -
r_1412_7_fwd_complex_formation | KLMA_50433_folding [cell envelope] → r 1412 7 fwd complex [cytoplasm] | several | - | - | -
r_1412_7_rvs_complex_formation | KLMA_50433_folding [cell envelope] → r 1412 7 rvs complex [cytoplasm] | several | - | - | -
r_1413_7_fwd_complex_formation | KLMA_50433_folding [cell envelope] → r 1413 7 fwd complex [cytoplasm] | several | - | - | -
r_1413_7_rvs_complex_formation | KLMA_50433_folding [cell envelope] → r 1413 7 rvs complex [cytoplasm] | several | - | - | -
r_1416_7_fwd_complex_formation | KLMA_50433_folding [cell envelope] → r 1416 7 fwd complex [cytoplasm] | several | - | - | -
r_1416_7_rvs_complex_formation | KLMA_50433_folding [cell envelope] → r 1416 7 rvs complex [cytoplasm] | several | - | - | -
r_1417_4_fwd_complex_formation | KLMA_50433_folding [cell envelope] → r 1417 4 fwd complex [cytoplasm] | several | - | - | -
r_1417_4_rvs_complex_formation | KLMA_50433_folding [cell envelope] → r 1417 4 rvs complex [cytoplasm] | several | - | - | -
r_1418_11_fwd_complex_formation | KLMA_50433_folding [cell envelope] → r 1418 11 fwd complex [cytoplasm] | several | - | - | -
r_1418_11_rvs_complex_formation | KLMA_50433_folding [cell envelope] → r 1418 11 rvs complex [cytoplasm] | several | - | - | -
r_1419_9_fwd_complex_formation | KLMA_50433_folding [cell envelope] → r 1419 9 fwd complex [cytoplasm] | several | - | - | -
r_1419_9_rvs_complex_formation | KLMA_50433_folding [cell envelope] → r 1419 9 rvs complex [cytoplasm] | several | - | - | -
r_1423_9_fwd_complex_formation | KLMA_50433_folding [cell envelope] → r 1423 9 fwd complex [cytoplasm] | several | - | - | -
r_1423_9_rvs_complex_formation | KLMA_50433_folding [cell envelope] → r 1423 9 rvs complex [cytoplasm] | several | - | - | -
r_1424_11_fwd_complex_formation | KLMA_50433_folding [cell envelope] → r 1424 11 fwd complex [cytoplasm] | several | - | - | -
r_1424_11_rvs_complex_formation | KLMA_50433_folding [cell envelope] → r 1424 11 rvs complex [cytoplasm] | several | - | - | -
r_1425_18_fwd_complex_formation | KLMA_50433_folding [cell envelope] → r 1425 18 fwd complex [cytoplasm] | several | - | - | -
r_1425_18_rvs_complex_formation | KLMA_50433_folding [cell envelope] → r 1425 18 rvs complex [cytoplasm] | several | - | - | -
r_1429_7_fwd_complex_formation | KLMA_50433_folding [cell envelope] → r 1429 7 fwd complex [cytoplasm] | several | - | - | -
r_1429_7_rvs_complex_formation | KLMA_50433_folding [cell envelope] → r 1429 7 rvs complex [cytoplasm] | several | - | - | -
r_1430_9_fwd_complex_formation | KLMA_50433_folding [cell envelope] → r 1430 9 fwd complex [cytoplasm] | several | - | - | -
r_1430_9_rvs_complex_formation | KLMA_50433_folding [cell envelope] → r 1430 9 rvs complex [cytoplasm] | several | - | - | -
r_1431_9_fwd_complex_formation | KLMA_50433_folding [cell envelope] → r 1431 9 fwd complex [cytoplasm] | several | - | - | -
r_1431_9_rvs_complex_formation | KLMA_50433_folding [cell envelope] → r 1431 9 rvs complex [cytoplasm] | several | - | - | -
r_1432_7_fwd_complex_formation | KLMA_50433_folding [cell envelope] → r 1432 7 fwd complex [cytoplasm] | several | - | - | -
r_1432_7_rvs_complex_formation | KLMA_50433_folding [cell envelope] → r 1432 7 rvs complex [cytoplasm] | several | - | - | -
r_1433_8_fwd_complex_formation | KLMA_50433_folding [cell envelope] → r 1433 8 fwd complex [cytoplasm] | several | - | - | -
r_1433_8_rvs_complex_formation | KLMA_50433_folding [cell envelope] → r 1433 8 rvs complex [cytoplasm] | several | - | - | -
r_1437_8_fwd_complex_formation | KLMA_50433_folding [cell envelope] → r 1437 8 fwd complex [cytoplasm] | several | - | - | -
r_1437_8_rvs_complex_formation | KLMA_50433_folding [cell envelope] → r 1437 8 rvs complex [cytoplasm] | several | - | - | -
r_1442_9_fwd_complex_formation | KLMA_50433_folding [cell envelope] → r 1442 9 fwd complex [cytoplasm] | several | - | - | -
r_1442_9_rvs_complex_formation | KLMA_50433_folding [cell envelope] → r 1442 9 rvs complex [cytoplasm] | several | - | - | -
r_1444_7_fwd_complex_formation | KLMA_50433_folding [cell envelope] → r 1444 7 fwd complex [cytoplasm] | several | - | - | -
r_1444_7_rvs_complex_formation | KLMA_50433_folding [cell envelope] → r 1444 7 rvs complex [cytoplasm] | several | - | - | -
r_1445_7_fwd_complex_formation | KLMA_50433_folding [cell envelope] → r 1445 7 fwd complex [cytoplasm] | several | - | - | -
r_1445_7_rvs_complex_formation | KLMA_50433_folding [cell envelope] → r 1445 7 rvs complex [cytoplasm] | several | - | - | -
r_1448_7_fwd_complex_formation | KLMA_50433_folding [cell envelope] → r 1448 7 fwd complex [cytoplasm] | several | - | - | -
r_1448_7_rvs_complex_formation | KLMA_50433_folding [cell envelope] → r 1448 7 rvs complex [cytoplasm] | several | - | - | -
KLMA_50434 Signal peptidase | H2O [cytoplasm] + KLMA 50434 translocate 3 [cytoplasm] → KLMA_50434 [endoplasmic reticulum] + KLMA_50434_sp [endoplasmic reticulum] | several | - | - | -
KLMA_50434_export sp to cytosol | KLMA_50434_sp [endoplasmic reticulum] → KLMA 50434 sp [cytoplasm] | several | - | - | -
KLMA_50434_Survaliancecplx formation of misfoled protein_Yos9p_Hrd1p_Hrd3p | 8 Ubiquitin for Transfer [cytoplasm] + KLMA_50434_misf_G5 [endoplasmic reticulum] → 8 Ubiquitin [cytoplasm] + KLMA 50434 misf G6 [cytoplasm] | several | - | - | -
KLMA 50434 mature LDSV Arf1p Sec3p Sec5p Sec6p Sec8p Sec10p Sec15p Exo70p Exo84p Sec4p Chc1p Clc1p | H2O [cytoplasm] + GTP [cytoplasm] + KLMA 50434 mature[Golgi] [Golgi] → H+ [cytoplasm] + phosphate [cytoplasm] + GDP [cytoplasm] + KLMA_50434_folding [cell envelope] | several | - | - | -
r_0146_complex_formation | KLMA_50434_folding [cell envelope] → r 0146 complex [cytoplasm] | several | - | - | -
KLMA_50447 Signal peptidase | H2O [cytoplasm] + KLMA 50447 translocate 3 [cytoplasm] → KLMA_50447 [endoplasmic reticulum] + KLMA_50447_sp [endoplasmic reticulum] | several | - | - | -
KLMA_50447_export sp to cytosol | KLMA_50447_sp [endoplasmic reticulum] → KLMA 50447 sp [cytoplasm] | several | - | - | -
KLMA_50447_ERADM_sec_Sbh1p_Sss1p_Ssh1p_Cdc48p_Ubx2p_Ufd1p_Npl4p_complex | 8 Ubiquitin for Transfer [cytoplasm] + KLMA_50447_misf_G5 [endoplasmic reticulum] → 8 Ubiquitin [cytoplasm] + KLMA 50447 misf G6 [cytoplasm] | several | - | - | -
KLMA 50447 mature GLER COPI formation Arf1p Gea1p Gea2p Rer1p Erd2p Cop1p Sec26p Sec27p Sec21p Ret2p Sec28p Ret3p | 2 H2O [cytoplasm] + 2 GTP [cytoplasm] + KLMA 50447 mature[Golgi] [Golgi] → 2 H+ [cytoplasm] + 2 phosphate [cytoplasm] + 2 GDP [cytoplasm] + KLMA 50447 mature COPI G1 [cytoplasm] | several | - | - | -
KLMA 50447 mature GLER COPI uncoating and fission Rer1p Ret2p Cop1p Sec27p Sec21p Bet1p | KLMA 50447 mature COPI G1 [cytoplasm] → KLMA_50447_mature [endoplasmic reticulum] | several | - | - | -
KLMA_50447_mature_GLER3_final demand | KLMA_50447_mature [endoplasmic reticulum] → KLMA_50447_folding [endoplasmic reticulum membrane] | several | - | - | -
r_1625_2_fwd_complex_formation | KLMA_50447_folding [endoplasmic reticulum membrane] → r 1625 2 fwd complex [cytoplasm] | several | - | - | -
r_1625_2_rvs_complex_formation | KLMA_50447_folding [endoplasmic reticulum membrane] → r 1625 2 rvs complex [cytoplasm] | several | - | - | -
Importing KLMA_50469 into m | KLMA 50469 peptide [cytoplasm] → KLMA 50469 peptide [mitochondrion] | several | - | - | -
export KLMA_50469 subunit from m | KLMA 50469 subunit [mitochondrion] → KLMA 50469 subunit [cytoplasm] | several | - | - | -
KLMA_50482 Signal peptidase | H2O [cytoplasm] + KLMA 50482 translocate 3 [cytoplasm] → KLMA_50482 [endoplasmic reticulum] + KLMA_50482_sp [endoplasmic reticulum] | several | - | - | -
KLMA_50482_export sp to cytosol | KLMA_50482_sp [endoplasmic reticulum] → KLMA 50482 sp [cytoplasm] | several | - | - | -
KLMA_50482_Survaliancecplx formation of misfoled protein_Yos9p_Hrd1p_Hrd3p | 8 Ubiquitin for Transfer [cytoplasm] + KLMA_50482_misf_G5 [endoplasmic reticulum] → 8 Ubiquitin [cytoplasm] + KLMA 50482 misf G6 [cytoplasm] | several | - | - | -
KLMA 50482 mature LDSV Arf1p Sec3p Sec5p Sec6p Sec8p Sec10p Sec15p Exo70p Exo84p Sec4p Chc1p Clc1p | H2O [cytoplasm] + GTP [cytoplasm] + KLMA 50482 mature[Golgi] [Golgi] → H+ [cytoplasm] + phosphate [cytoplasm] + GDP [cytoplasm] + KLMA_50482_folding [cell envelope] | several | - | - | -
r_1591_1_fwd_complex_formation | KLMA_50482_folding [cell envelope] → r 1591 1 fwd complex [cytoplasm] | several | - | - | -
r_1591_1_rvs_complex_formation | KLMA_50482_folding [cell envelope] → r 1591 1 rvs complex [cytoplasm] | several | - | - | -
r_1594_fwd_complex_formation | KLMA_50482_folding [cell envelope] → r 1594 fwd complex [cytoplasm] | several | - | - | -
r_1594_rvs_complex_formation | KLMA_50482_folding [cell envelope] → r 1594 rvs complex [cytoplasm] | several | - | - | -
r_1674_fwd_complex_formation | KLMA_50482_folding [cell envelope] → r 1674 fwd complex [cytoplasm] | several | - | - | -
r_1674_rvs_complex_formation | KLMA_50482_folding [cell envelope] → r 1674 rvs complex [cytoplasm] | several | - | - | -
r_1683_fwd_complex_formation | KLMA_50482_folding [cell envelope] → r 1683 fwd complex [cytoplasm] | several | - | - | -
r_1683_rvs_complex_formation | KLMA_50482_folding [cell envelope] → r 1683 rvs complex [cytoplasm] | several | - | - | -
r_1686_fwd_complex_formation | KLMA_50482_folding [cell envelope] → r 1686 fwd complex [cytoplasm] | several | - | - | -
r_1686_rvs_complex_formation | KLMA_50482_folding [cell envelope] → r 1686 rvs complex [cytoplasm] | several | - | - | -
r_1691_fwd_complex_formation | KLMA_50482_folding [cell envelope] → r 1691 fwd complex [cytoplasm] | several | - | - | -
r_1691_rvs_complex_formation | KLMA_50482_folding [cell envelope] → r 1691 rvs complex [cytoplasm] | several | - | - | -
r_1693_fwd_complex_formation | KLMA_50482_folding [cell envelope] → r 1693 fwd complex [cytoplasm] | several | - | - | -
r_1693_rvs_complex_formation | KLMA_50482_folding [cell envelope] → r 1693 rvs complex [cytoplasm] | several | - | - | -
r_1707_fwd_complex_formation | KLMA_50482_folding [cell envelope] → r 1707 fwd complex [cytoplasm] | several | - | - | -
r_1707_rvs_complex_formation | KLMA_50482_folding [cell envelope] → r 1707 rvs complex [cytoplasm] | several | - | - | -
r_1714_fwd_complex_formation | KLMA_50482_folding [cell envelope] → r 1714 fwd complex [cytoplasm] | several | - | - | -
r_1714_rvs_complex_formation | KLMA_50482_folding [cell envelope] → r 1714 rvs complex [cytoplasm] | several | - | - | -
r_1717_fwd_complex_formation | KLMA_50482_folding [cell envelope] → r 1717 fwd complex [cytoplasm] | several | - | - | -
r_1717_rvs_complex_formation | KLMA_50482_folding [cell envelope] → r 1717 rvs complex [cytoplasm] | several | - | - | -
Importing KLMA_50493 into m | KLMA 50493 peptide [cytoplasm] → KLMA 50493 peptide [mitochondrion] | several | - | - | -
export KLMA_50493 subunit from m | KLMA 50493 subunit [mitochondrion] → KLMA 50493 subunit [cytoplasm] | several | - | - | -
KLMA_50506 Signal peptidase | H2O [cytoplasm] + KLMA 50506 translocate 3 [cytoplasm] → KLMA_50506 [endoplasmic reticulum] + KLMA_50506_sp [endoplasmic reticulum] | several | - | - | -
KLMA_50506_OG_EROG_Pmt2p_Pmt5p_Pmt1p_Pmt6p_Pmt4p_Pmt3p_complex ER O-glycosylation | dolichyl D-mannosyl phosphate [endoplasmic reticulum] + KLMA_50506 [endoplasmic reticulum] → dolichyl phosphate[endoplasmic reticulum] + KLMA_50506_OG_M1 [endoplasmic reticulum] | several | - | - | -
KLMA_50506_OG_M1_ERNG_NG_OSTC_complex ER N-glycosylation | 5 Glucose(3)Mannose(9)GlucoseNAc(2)-PP-dolichol [endoplasmic reticulum] + KLMA_50506_OG_M1 [endoplasmic reticulum] → 5 dolichyl phosphate[endoplasmic reticulum] + KLMA_50506_OG_M1_G3M9 [endoplasmic reticulum] | several | - | - | -
KLMA_50506_export sp to cytosol | KLMA_50506_sp [endoplasmic reticulum] → KLMA 50506 sp [cytoplasm] | several | - | - | -
KLMA_50506_OG_M1_M9_Survaliancecplx formation of misfoled protein_Yos9p_Hrd1p_Hrd3p | 8 Ubiquitin for Transfer [cytoplasm] + KLMA_50506_OG_M1_M9_misf_G5 [endoplasmic reticulum] → 8 Ubiquitin [cytoplasm] + KLMA 50506 OG M1 M9 misf G6 [cytoplasm] | several | - | - | -
KLMA 50506 OG M1 M9 ERAD sec Dsk2p Rad23p Png1p Uba1p complex | KLMA 50506 OG M1 M9 misf G6 [cytoplasm] → 10 N-acetyl-alpha-D-glucosamine 1-phosphate [cytoplasm] + 36 D-mannose [endoplasmic reticulum] + KLMA 50506 misfolding [cytoplasm] | several | - | - | -
KLMA 50506 OG M1 M8 GNG G4 GOG G2 mature LDSV Arf1p Sec3p Sec5p Sec6p Sec8p Sec10p Sec15p Exo70p Exo84p Sec4p Chc1p Clc1p | H2O [cytoplasm] + GTP [cytoplasm] + KLMA 50506 OG M1 M8 GNG G4 GOG G2 mature[Golgi] [Golgi] → H+ [cytoplasm] + phosphate [cytoplasm] + GDP [cytoplasm] + KLMA_50506_folding [cell envelope] | several | - | - | -
r_1498_fwd_complex_formation | KLMA_50506_folding [cell envelope] → r 1498 fwd complex [cytoplasm] | several | - | - | -
r_1498_rvs_complex_formation | KLMA_50506_folding [cell envelope] → r 1498 rvs complex [cytoplasm] | several | - | - | -
KLMA_50507_Post_translation_PSTA_sec_BIP_NEFS_complex | 21 ATP [cytoplasm] + 21 H2O [cytoplasm] + KLMA 50507 translocate 3 [cytoplasm] → 21 H+ [cytoplasm] + 21 ADP [cytoplasm] + 21 phosphate [cytoplasm] + KLMA_50507 [endoplasmic reticulum] | several | - | - | -
KLMA_50507_Survaliancecplx formation of misfoled protein_Yos9p_Hrd1p_Hrd3p | 8 Ubiquitin for Transfer [cytoplasm] + KLMA_50507_misf_G5 [endoplasmic reticulum] → 8 Ubiquitin [cytoplasm] + KLMA 50507 misf G6 [cytoplasm] | several | - | - | -
KLMA 50507 mature LDSV Arf1p Sec3p Sec5p Sec6p Sec8p Sec10p Sec15p Exo70p Exo84p Sec4p Chc1p Clc1p | H2O [cytoplasm] + GTP [cytoplasm] + KLMA 50507 mature[Golgi] [Golgi] → H+ [cytoplasm] + phosphate [cytoplasm] + GDP [cytoplasm] + KLMA_50507_folding [cell envelope] | several | - | - | -
r_1318_24_complex_formation | KLMA_50507_folding [cell envelope] → r 1318 24 complex [cytoplasm] | several | - | - | -
r_1319_24_fwd_complex_formation | KLMA_50507_folding [cell envelope] → r 1319 24 fwd complex [cytoplasm] | several | - | - | -
r_1319_24_rvs_complex_formation | KLMA_50507_folding [cell envelope] → r 1319 24 rvs complex [cytoplasm] | several | - | - | -
r_1322_14_complex_formation | KLMA_50507_folding [cell envelope] → r 1322 14 complex [cytoplasm] | several | - | - | -
r_1327_24_complex_formation | KLMA_50507_folding [cell envelope] → r 1327 24 complex [cytoplasm] | several | - | - | -
r_1330_24_complex_formation | KLMA_50507_folding [cell envelope] → r 1330 24 complex [cytoplasm] | several | - | - | -
r_1332_19_complex_formation | KLMA_50507_folding [cell envelope] → r 1332 19 complex [cytoplasm] | several | - | - | -
r_1340_15_complex_formation | KLMA_50507_folding [cell envelope] → r 1340 15 complex [cytoplasm] | several | - | - | -
r_1342_24_complex_formation | KLMA_50507_folding [cell envelope] → r 1342 24 complex [cytoplasm] | several | - | - | -
r_1345_18_complex_formation | KLMA_50507_folding [cell envelope] → r 1345 18 complex [cytoplasm] | several | - | - | -
r_1354_25_complex_formation | KLMA_50507_folding [cell envelope] → r 1354 25 complex [cytoplasm] | several | - | - | -
r_1356_23_complex_formation | KLMA_50507_folding [cell envelope] → r 1356 23 complex [cytoplasm] | several | - | - | -
r_1357_26_complex_formation | KLMA_50507_folding [cell envelope] → r 1357 26 complex [cytoplasm] | several | - | - | -
r_1359_14_complex_formation | KLMA_50507_folding [cell envelope] → r 1359 14 complex [cytoplasm] | several | - | - | -
r_1361_25_complex_formation | KLMA_50507_folding [cell envelope] → r 1361 25 complex [cytoplasm] | several | - | - | -
r_1362_17_complex_formation | KLMA_50507_folding [cell envelope] → r 1362 17 complex [cytoplasm] | several | - | - | -
r_1363_26_complex_formation | KLMA_50507_folding [cell envelope] → r 1363 26 complex [cytoplasm] | several | - | - | -
r_1364_24_complex_formation | KLMA_50507_folding [cell envelope] → r 1364 24 complex [cytoplasm] | several | - | - | -
r_1365_28_complex_formation | KLMA_50507_folding [cell envelope] → r 1365 28 complex [cytoplasm] | several | - | - | -
r_1367_26_complex_formation | KLMA_50507_folding [cell envelope] → r 1367 26 complex [cytoplasm] | several | - | - | -
r_1368_24_complex_formation | KLMA_50507_folding [cell envelope] → r 1368 24 complex [cytoplasm] | several | - | - | -
r_1369_25_complex_formation | KLMA_50507_folding [cell envelope] → r 1369 25 complex [cytoplasm] | several | - | - | -
r_1370_15_complex_formation | KLMA_50507_folding [cell envelope] → r 1370 15 complex [cytoplasm] | several | - | - | -
r_1371_25_complex_formation | KLMA_50507_folding [cell envelope] → r 1371 25 complex [cytoplasm] | several | - | - | -
r_1373_25_complex_formation | KLMA_50507_folding [cell envelope] → r 1373 25 complex [cytoplasm] | several | - | - | -
r_1374_24_complex_formation | KLMA_50507_folding [cell envelope] → r 1374 24 complex [cytoplasm] | several | - | - | -
r_1375_25_complex_formation | KLMA_50507_folding [cell envelope] → r 1375 25 complex [cytoplasm] | several | - | - | -
r_1376_24_complex_formation | KLMA_50507_folding [cell envelope] → r 1376 24 complex [cytoplasm] | several | - | - | -
r_1377_26_complex_formation | KLMA_50507_folding [cell envelope] → r 1377 26 complex [cytoplasm] | several | - | - | -
r_1378_26_complex_formation | KLMA_50507_folding [cell envelope] → r 1378 26 complex [cytoplasm] | several | - | - | -
r_1379_25_complex_formation | KLMA_50507_folding [cell envelope] → r 1379 25 complex [cytoplasm] | several | - | - | -
r_1401_24_complex_formation | KLMA_50507_folding [cell envelope] → r 1401 24 complex [cytoplasm] | several | - | - | -
r_1402_24_complex_formation | KLMA_50507_folding [cell envelope] → r 1402 24 complex [cytoplasm] | several | - | - | -
r_1403_24_complex_formation | KLMA_50507_folding [cell envelope] → r 1403 24 complex [cytoplasm] | several | - | - | -
r_1559_24_complex_formation | KLMA_50507_folding [cell envelope] → r 1559 24 complex [cytoplasm] | several | - | - | -
r_1560_24_complex_formation | KLMA_50507_folding [cell envelope] → r 1560 24 complex [cytoplasm] | several | - | - | -
Importing KLMA_50513 into m | KLMA 50513 peptide [cytoplasm] → KLMA 50513 peptide [mitochondrion] | several | - | - | -
export KLMA_50513 subunit from m | KLMA 50513 subunit [mitochondrion] → KLMA 50513 subunit [cytoplasm] | several | - | - | -
KLMA_50550_Post_translation_PSTA_sec_BIP_NEFS_complex | 4 ATP [cytoplasm] + 4 H2O [cytoplasm] + KLMA 50550 translocate 3 [cytoplasm] → 4 H+ [cytoplasm] + 4 ADP [cytoplasm] + 4 phosphate [cytoplasm] + KLMA_50550 [endoplasmic reticulum] | several | - | - | -
KLMA_50550_Survaliancecplx formation of misfoled protein_Yos9p_Hrd1p_Hrd3p | 8 Ubiquitin for Transfer [cytoplasm] + KLMA_50550_misf_G5 [endoplasmic reticulum] → 8 Ubiquitin [cytoplasm] + KLMA 50550 misf G6 [cytoplasm] | several | - | - | -
KLMA 50550 mature LDSV Arf1p Sec3p Sec5p Sec6p Sec8p Sec10p Sec15p Exo70p Exo84p Sec4p Chc1p Clc1p | H2O [cytoplasm] + GTP [cytoplasm] + KLMA 50550 mature[Golgi] [Golgi] → H+ [cytoplasm] + phosphate [cytoplasm] + GDP [cytoplasm] + KLMA_50550_folding [cell envelope] | several | - | - | -
r_1223_9_complex_formation | KLMA_50550_folding [cell envelope] → r 1223 9 complex [cytoplasm] | several | - | - | -
r_1225_9_complex_formation | KLMA_50550_folding [cell envelope] → r 1225 9 complex [cytoplasm] | several | - | - | -
r_1227_8_complex_formation | KLMA_50550_folding [cell envelope] → r 1227 8 complex [cytoplasm] | several | - | - | -
r_1229_8_complex_formation | KLMA_50550_folding [cell envelope] → r 1229 8 complex [cytoplasm] | several | - | - | -
r_1231_8_complex_formation | KLMA_50550_folding [cell envelope] → r 1231 8 complex [cytoplasm] | several | - | - | -
r_1280_8_complex_formation | KLMA_50550_folding [cell envelope] → r 1280 8 complex [cytoplasm] | several | - | - | -
r_1287_8_complex_formation | KLMA_50550_folding [cell envelope] → r 1287 8 complex [cytoplasm] | several | - | - | -
r_1290_8_complex_formation | KLMA_50550_folding [cell envelope] → r 1290 8 complex [cytoplasm] | several | - | - | -
r_1300_7_complex_formation | KLMA_50550_folding [cell envelope] → r 1300 7 complex [cytoplasm] | several | - | - | -
r_1302_8_complex_formation | KLMA_50550_folding [cell envelope] → r 1302 8 complex [cytoplasm] | several | - | - | -
KLMA_50573 Signal peptidase | H2O [cytoplasm] + KLMA 50573 translocate 3 [cytoplasm] → KLMA_50573 [endoplasmic reticulum] + KLMA_50573_sp [endoplasmic reticulum] | several | - | - | -
KLMA_50573_ERNG_NG_OSTC_complex ER N-glycosylation | 2 Glucose(3)Mannose(9)GlucoseNAc(2)-PP-dolichol [endoplasmic reticulum] + KLMA_50573 [endoplasmic reticulum] → 2 dolichyl phosphate[endoplasmic reticulum] + KLMA_50573_G3M9 [endoplasmic reticulum] | several | - | - | -
KLMA_50573_export sp to cytosol | KLMA_50573_sp [endoplasmic reticulum] → KLMA 50573 sp [cytoplasm] | several | - | - | -
KLMA 50573 M9 ERADM sec Sbh1p Sss1p Ssh1p Cdc48p Ubx2p Ufd1p Npl4p complex | 8 Ubiquitin for Transfer [cytoplasm] + KLMA_50573_M9_misf_G5 [endoplasmic reticulum] → 8 Ubiquitin [cytoplasm] + KLMA 50573 M9 misf G6 [cytoplasm] | several | - | - | -
KLMA 50573 M9 ERAD sec Dsk2p Rad23p Png1p Uba1p complex | KLMA 50573 M9 misf G6 [cytoplasm] → 4 N-acetyl-alpha-D-glucosamine 1-phosphate [cytoplasm] + 14 D-mannose [endoplasmic reticulum] + KLMA 50573 misfolding [cytoplasm] | several | - | - | -
KLMA 50573 M8 GNG G4 mature GLER COPI formation Arf1p Gea1p Gea2p Rer1p Erd2p Cop1p Sec26p Sec27p Sec21p Ret2p Sec28p Ret3p | 2 H2O [cytoplasm] + 2 GTP [cytoplasm] + KLMA 50573 M8 GNG G4 mature[Golgi] [Golgi] → 2 H+ [cytoplasm] + 2 phosphate [cytoplasm] + 2 GDP [cytoplasm] + KLMA 50573 M8 GNG G4 mature COPI G1 [cytoplasm] | several | - | - | -
KLMA 50573 M8 GNG G4 mature GLER COPI uncoating and fission Rer1p Ret2p Cop1p Sec27p Sec21p Bet1p | KLMA 50573 M8 GNG G4 mature COPI G1 [cytoplasm] → KLMA_50573_mature [endoplasmic reticulum] | several | - | - | -
KLMA_50573_M8_GNG_G4_mature_GLER3_final demand | KLMA_50573_mature [endoplasmic reticulum] → KLMA_50573_folding [endoplasmic reticulum membrane] | several | - | - | -
r_1601_fwd_complex_formation | KLMA_50573_folding [endoplasmic reticulum membrane] → r 1601 fwd complex [cytoplasm] | several | - | - | -
r_1601_rvs_complex_formation | KLMA_50573_folding [endoplasmic reticulum membrane] → r 1601 rvs complex [cytoplasm] | several | - | - | -
r_1722_fwd_complex_formation | KLMA_50573_folding [endoplasmic reticulum membrane] → r 1722 fwd complex [cytoplasm] | several | - | - | -
r_1722_rvs_complex_formation | KLMA_50573_folding [endoplasmic reticulum membrane] → r 1722 rvs complex [cytoplasm] | several | - | - | -
KLMA_50578_Post_translation_PSTA_sec_BIP_NEFS_complex | 8 ATP [cytoplasm] + 8 H2O [cytoplasm] + KLMA 50578 translocate 3 [cytoplasm] → 8 H+ [cytoplasm] + 8 ADP [cytoplasm] + 8 phosphate [cytoplasm] + KLMA_50578 [endoplasmic reticulum] | several | - | - | -
KLMA_50578_Survaliancecplx formation of misfoled protein_Yos9p_Hrd1p_Hrd3p | 8 Ubiquitin for Transfer [cytoplasm] + KLMA_50578_misf_G5 [endoplasmic reticulum] → 8 Ubiquitin [cytoplasm] + KLMA 50578 misf G6 [cytoplasm] | several | - | - | -
KLMA 50578 mature GLER COPI formation Arf1p Gea1p Gea2p Rer1p Erd2p Cop1p Sec26p Sec27p Sec21p Ret2p Sec28p Ret3p | 2 H2O [cytoplasm] + 2 GTP [cytoplasm] + KLMA 50578 mature[Golgi] [Golgi] → 2 H+ [cytoplasm] + 2 phosphate [cytoplasm] + 2 GDP [cytoplasm] + KLMA 50578 mature COPI G1 [cytoplasm] | several | - | - | -
KLMA 50578 mature GLER COPI uncoating and fission Rer1p Ret2p Cop1p Sec27p Sec21p Bet1p | KLMA 50578 mature COPI G1 [cytoplasm] → KLMA_50578_mature [endoplasmic reticulum] | several | - | - | -
Importing KLMA_50581 into m | KLMA 50581 peptide [cytoplasm] → KLMA 50581 peptide [mitochondrion] | several | - | - | -
export KLMA_50581 subunit from m | KLMA 50581 subunit [mitochondrion] → KLMA 50581 subunit [cytoplasm] | several | - | - | -
KLMA_50597 Signal peptidase | H2O [cytoplasm] + KLMA 50597 translocate 3 [cytoplasm] → KLMA_50597 [endoplasmic reticulum] + KLMA_50597_sp [endoplasmic reticulum] | several | - | - | -
KLMA_50597_export sp to cytosol | KLMA_50597_sp [endoplasmic reticulum] → KLMA 50597 sp [cytoplasm] | several | - | - | -
KLMA_50597_ERADM_sec_Sbh1p_Sss1p_Ssh1p_Cdc48p_Ubx2p_Ufd1p_Npl4p_complex | 8 Ubiquitin for Transfer [cytoplasm] + KLMA_50597_misf_G5 [endoplasmic reticulum] → 8 Ubiquitin [cytoplasm] + KLMA 50597 misf G6 [cytoplasm] | several | - | - | -
KLMA 50597 mature GLER COPI formation Arf1p Gea1p Gea2p Rer1p Erd2p Cop1p Sec26p Sec27p Sec21p Ret2p Sec28p Ret3p | 2 H2O [cytoplasm] + 2 GTP [cytoplasm] + KLMA 50597 mature[Golgi] [Golgi] → 2 H+ [cytoplasm] + 2 phosphate [cytoplasm] + 2 GDP [cytoplasm] + KLMA 50597 mature COPI G1 [cytoplasm] | several | - | - | -
KLMA 50597 mature GLER COPI uncoating and fission Rer1p Ret2p Cop1p Sec27p Sec21p Bet1p | KLMA 50597 mature COPI G1 [cytoplasm] → KLMA_50597_mature [endoplasmic reticulum] | several | - | - | -
KLMA_50597_mature_GLER3_final demand | KLMA_50597_mature [endoplasmic reticulum] → KLMA_50597_folding [endoplasmic reticulum membrane] | several | - | - | -
r_0177_2_complex_formation | KLMA_50597_folding [endoplasmic reticulum membrane] → r 0177 2 complex [cytoplasm] | several | - | - | -
r_1173_1_fwd_complex_formation | KLMA_50597_folding [endoplasmic reticulum membrane] → r 1173 1 fwd complex [cytoplasm] | several | - | - | -
r_1173_1_rvs_complex_formation | KLMA_50597_folding [endoplasmic reticulum membrane] → r 1173 1 rvs complex [cytoplasm] | several | - | - | -
KLMA_50609 Signal peptidase | H2O [cytoplasm] + KLMA 50609 translocate 3 [cytoplasm] → KLMA_50609 [endoplasmic reticulum] + KLMA_50609_sp [endoplasmic reticulum] | several | - | - | -
KLMA_50609_ERNG_NG_OSTC_complex ER N-glycosylation | 3 Glucose(3)Mannose(9)GlucoseNAc(2)-PP-dolichol [endoplasmic reticulum] + KLMA_50609 [endoplasmic reticulum] → 3 dolichyl phosphate[endoplasmic reticulum] + KLMA_50609_G3M9 [endoplasmic reticulum] | several | - | - | -
KLMA_50609_export sp to cytosol | KLMA_50609_sp [endoplasmic reticulum] → KLMA 50609 sp [cytoplasm] | several | - | - | -